A KEGG organism pathway
Organism: Ureaplasma parvum serovar 3 SV3F4 (Prokaryotes > Bacteria > Mycoplasmatota > Ureaplasma)
Derived from the reference map by orthology, which does not show that the pathway is active here.
Only part of this genome's gene assignments is listed here.

Reactions:
* L-Methionine => S-Adenosyl-L-methionine. Orthophosphate + Diphosphate + S-Adenosyl-L-methionine <=> ATP + L-Methionine + H2O (R00177, EC 2.5.1.6). Catalysed by S-adenosylmethionine synthetase: UP3_c0323.
* 5'-Methylthioadenosine => 5-Methylthio-D-ribose. 5'-Methylthioadenosine + H2O <=> Adenine + 5-Methylthio-D-ribose (R01401, EC 3.2.2.9). Catalysed by adenosylhomocysteine nucleosidase: UP3_c0276.
* S-Adenosyl-L-homocysteine => S-Ribosyl-L-homocysteine. S-Adenosyl-L-homocysteine + H2O <=> S-Ribosyl-L-homocysteine + Adenine (R00194, EC 3.2.2.9). Catalysed by adenosylhomocysteine nucleosidase: UP3_c0276.

The pathway described above: Cysteine and methionine metabolism - Ureaplasma parvum serovar 3 SV3F4
KEGG pathway upr00270
Class: Metabolism > Amino acid metabolism

Cysteine and methionine are sulfur-containing amino acids. Cysteine is synthesized from serine through different pathways in different organism groups. In bacteria and plants, cysteine is converted from serine (via acetylserine) by transfer of hydrogen sulfide. In animals, methionine-derived homocysteine is used as sulfur source and its condensation product with serine (cystathionine) is converted to cysteine. Cysteine is metabolized to pyruvate in multiple routes. Methionine is an essential amino acid, which animals cannot synthesize. In bacteria and plants, methionine is synthesized from aspartate. S-Adenosylmethionine (SAM), synthesized from methionine and ATP, is a methyl group donor in many important transfer reactions including DNA methylation for regulation of gene expression. SAM may also be used to regenerate methionine in the methionine salvage pathway.
